AGORA2 Escherichia coli KTE177: CoA synthesis
Organism: Escherichia coli KTE177
13 reactions and 11 genes.

1. ATP:Pantothenate 4-Phosphotransferase, EC 2.7.1.33
   ATP + pantetheine <=> ADP + H+ + Pantetheine 4-phosphate  (cytosol)
   Genes: 1169402.3.4286_7.peg

2. Phosphopantetheine Adenylyltransferase (Ec 2.7.7.3)
   ATP + H+ + Pantetheine 4-phosphate => Dephospho-CoA + Diphosphate  (cytosol)
   Genes: 1169402.3.3939_15.peg

3. Dephospho Coenzyme A Kinase, EC 2.7.1.24
   ATP + Dephospho-CoA => ADP + CoA + H+  (cytosol)
   Genes: 1169402.3.139_12.peg

4. 2 dehydropantoate formaldehyde lyase 3 methyl 2 oxobutanoate forming
   2-Dehydropantoate <=> 3-methyl-2-oxobutanoate + formaldehyde  (cytosol)
   Genes: WKU_RS02900

5. 3-methyl-2-oxobutanoate hydroxymethyltransferase, EC 2.1.2.11
   3-methyl-2-oxobutanoate + H2O + 5,10-Methylenetetrahydrofolate => 2-Dehydropantoate + 5,6,7,8-Tetrahydrofolate  (cytosol)
   Genes: 1169402.3.170.peg

6. 2-dehydropantoate 2-reductase, EC 1.1.1.169
   2-Dehydropantoate + H+ + NADPH => NADP+ + (R)-Pantoate  (cytosol)
   Genes: 1169402.3.467.peg

7. pantothenate synthase, EC 6.3.2.1
   beta-alanine + ATP + (R)-Pantoate => AMP + H+ + (R)-Pantothenate + Diphosphate  (cytosol)
   Genes: 1169402.3.169.peg

8. Pantothenate Kinase, EC 2.7.1.33
   ATP + (R)-Pantothenate => D-4-Phosphopantothenate + ADP + H+  (cytosol)
   Genes: 1169402.3.4286_7.peg

9. Phosphopantothenate-Cysteine Ligase, EC 6.3.2.-, 6.3.2.5
   D-4-Phosphopantothenate + ATP + L-cysteine => N-((R)-4-Phosphopantothenoyl)-L-cysteine + AMP + H+ + Diphosphate  (cytosol)
   Genes: WKU_RS04725

10. Phosphopantothenoylcysteine Decarboxylase, EC 4.1.1.36
   N-((R)-4-Phosphopantothenoyl)-L-cysteine + H+ => CO2 + Pantetheine 4-phosphate  (cytosol)
   Genes: 1169402.3.3944.peg

11. (R)-4-Phosphopantothenate:L-Cysteine Ligase Ec:6.3.2.5
   D-4-Phosphopantothenate + CTP + L-cysteine => N-((R)-4-Phosphopantothenoyl)-L-cysteine + CMP + H+ + Diphosphate  (cytosol)
   Genes: 1169402.3.3944.peg

12. acyl-carrier protein synthase, EC 2.7.8.7
   apoprotein + CoA => acyl carrier protein + H+ + adenosine 3,5-bismonophosphate(4-)  (cytosol)
   Genes: WKU_RS10460

13. [acyl-carrier-protein] phosphodiesterase, EC 3.1.4.14
   acyl carrier protein + H2O => apoprotein + H+ + Pantetheine 4-phosphate  (cytosol)
   Genes: WKU_RS21450